Streptococcus infantarius subsp. infantarius ATCC BAA-102 (cgj-tang/MAMBO_MCMC_run): Membrane Lipid Metabolism
Organism: Streptococcus infantarius subsp. infantarius
4 reactions and 3 genes.
The model file names no subsystems; reactions are grouped by the subsystem or pathway that their identifiers have in BiGG, VMH, KEGG or MetaCyc, so a group may be only a fragment of its pathway.

1. acetyl-CoA C-acetyltransferase (ACACT1r), EC 2.3.1.9
   2 Acetyl-CoA ⇌ Acetoacetyl-CoA + CoA  (cytosol)

2. Acetyl-CoA ACP transacylase (ACOATA), EC 2.3.1.38
   acyl carrier protein + Acetyl-CoA ⇌ Acetyl-ACP + CoA  (cytosol)
   Genes: 0000000.0.peg.125 and 0000000.0.peg.130

3. beta-ketoacyl-ACP synthase (KAS14), EC 2.3.1.41
   Acetyl-ACP + H+ + Malonyl-[acyl-carrier protein] → acyl carrier protein + Acetoacetyl-ACP + CO2  (cytosol)
   Genes: 0000000.0.peg.125 and 0000000.0.peg.130

4. Malonyl-CoA-ACP transacylase (MCOATA), EC 2.3.1.85
   acyl carrier protein + Malonyl-CoA ⇌ CoA + Malonyl-[acyl-carrier protein]  (cytosol)
   Genes: 0000000.0.peg.128